One subsystem of Path2Models BMID000000141522, a genome-scale metabolic model of Escherichia coli O55:H7 (strain CB9615 / EPEC): 32 reactions and 65 genes.
The model assigns no subsystems; reactions are grouped by the KEGG pathway of their KEGG reaction, so a group may be only a fragment of its pathway. Arrows are two-way because the pipeline did not curate directions.

reaction | equation | compartment | EC | gene rule | PMID
5-phosphoribosylamine:diphosphate phospho-alpha-D-ribosyltransferase (glutamate-amidating) | H2O + L-glutamine zwitterion + 5-phosphoribosyl diphosphate ⇌ diphosphate(3-) + 5-phosphonato-D-ribosylaminium(1-) + L-glutamate | intracellular | 2.4.2.14 | G2583_2849 or MetaCyc_GI1N_2850_MONOMER | -
hydrogen-carbonate:L-glutamine amido-ligase (ADP-forming, carbamate-phosphorylating) | H2O + 2 ATP + L-glutamine zwitterion + bicarbonate ⇌ 2 H(+) + carbamoyl phosphate(2-) + 2 ADP + L-glutamate + phosphate | intracellular | 6.3.5.5 | G2583_0033 or G2583_0034 or MetaCyc_GI1N_32_MONOMER or MetaCyc_GI1N_33_MONOMER | -
carbamoyl-phosphate:L-aspartate carbamoyltransferase | H(+) + N-carbamoyl-L-aspartate(2-) + phosphate ⇌ carbamoyl phosphate(2-) + L-aspartate(1-) | intracellular | 2.1.3.2 | G2583_5074 or G2583_5075 or MetaCyc_GI1N_5074_MONOMER or MetaCyc_GI1N_5075_MONOMER | -
IMP:L-aspartate ligase (GDP-forming) | H(+) + IMP(2-) + L-aspartate(1-) + GTP ⇌ 2 H(+) + GDP(2-) + N(6)-(1,2-dicarboxylatoethyl)-AMP(4-) + phosphate | intracellular | 6.3.4.4 | G2583_5004 or MetaCyc_GI1N_5005_MONOMER | -
N6-(1,2-dicarboxyethyl)AMP AMP-lyase (fumarate-forming) | AMP + fumarate(2-) ⇌ N(6)-(1,2-dicarboxylatoethyl)-AMP(4-) | intracellular | 4.3.2.2 | G2583_1407 or MetaCyc_GI1N_1405_MONOMER | -
L-aspartate:ammonia ligase (AMP-forming) | H(+) + diphosphate(3-) + AMP + L-asparagine zwitterion ⇌ NH4(+) + ATP + L-aspartate(1-) | intracellular | 6.3.1.1, 6.3.5.4 | G2583_4540 or G2583_0835 or G2583_2214 or G2583_3616 or MetaCyc_GI1N_832_MONOMER or MetaCyc_GI1N_4541_MONOMER | -
L-aspartate:L-glutamine amido-ligase (AMP-forming) | H2O + ATP + L-glutamine zwitterion + L-aspartate(1-) ⇌ H(+) + diphosphate(3-) + AMP + L-asparagine zwitterion + L-glutamate | intracellular | 6.3.5.4 | G2583_0835 or G2583_2214 or G2583_3616 or G2583_4540 or G2583_3938 or G2583_3939 or MetaCyc_GI1N_832_MONOMER | -
L-Asparagine amidohydrolase | NH4(+) + L-aspartate(1-) ⇌ L-asparagine zwitterion + H2O | intracellular | 3.5.1.1, 3.5.1.38, 3.5.5.4 | G2583_2214 or G2583_3616 or G2583_0835 or G2583_4540 or MetaCyc_GI1N_1054_MONOMER or MetaCyc_GI1N_2213_MONOMER or MetaCyc_GI1N_3619_MONOMER | -
L-Aspartate:2-oxoglutarate aminotransferase | oxaloacetate + L-glutamate ⇌ 2-oxoglutarate + L-aspartate(1-) | intracellular | 2.6.1.1 | G2583_1163 or G2583_2827 or MetaCyc_GI1N_1161_MONOMER | -
L-Alanine:2-oxoglutarate aminotransferase | pyruvate + L-glutamate ⇌ 2-oxoglutarate + L-alanine zwitterion | intracellular | 2.6.1.2 | G2583_2827 or G2583_1163 | -
L-Glutamate:NADP+ oxidoreductase (transaminating) | H(+) + 2-oxoglutarate + L-glutamine zwitterion + NADPH ⇌ NADP(+) + 2 L-glutamate | intracellular | 1.4.1.13 | G2583_3938 or G2583_3939 or G2583_1163 or G2583_2207 or G2583_0835 or MetaCyc_GI1N_3940_MONOMER or MetaCyc_GI1N_3941_MONOMER | -
L-glutamate:NAD+ oxidoreductase (transaminating) | H(+) + NADH(2-) + 2-oxoglutarate + L-glutamine zwitterion ⇌ NAD(+) + 2 L-glutamate | intracellular | 1.4.1.14 | G2583_3938 or G2583_3939 or G2583_1163 or G2583_2207 or G2583_0835 | -
L-Glutamate:NADP+ oxidoreductase (deaminating) | H2O + NADP(+) + L-glutamate ⇌ H(+) + NH4(+) + 2-oxoglutarate + NADPH | intracellular | 1.4.1.13, 1.4.1.2, 1.4.1.3, 1.4.1.4 | G2583_2207 or G2583_1163 or G2583_3938 or G2583_3939 or MetaCyc_GI1N_2206_MONOMER or MetaCyc_GI1N_3940_MONOMER or MetaCyc_GI1N_3941_MONOMER | -
4-aminobutanoate:2-oxoglutarate aminotransferase | 4-oxobutanoate + L-glutamate ⇌ 4-aminobutanoate + 2-oxoglutarate | intracellular | 2.6.1.19 | G2583_1649 or G2583_3308 or MetaCyc_GI1N_1646_MONOMER or MetaCyc_GI1N_3311_MONOMER | -
L-glutamate 1-carboxy-lyase (4-aminobutanoate-forming) | H(+) + L-glutamate ⇌ CO(2) + 4-aminobutanoate | intracellular | 4.1.1.15, 4.1.1.19 | G2583_1856 or G2583_4253 or MetaCyc_GI1N_1855_MONOMER or MetaCyc_GI1N_4255_MONOMER | -
4-aminobutyrate transaminase (pyruvate dependent) | 4-oxobutanoate + L-alanine zwitterion ⇌ 4-aminobutanoate + pyruvate | intracellular | 2.6.1.-, 2.6.1.96 | G2583_1649 or G2583_3308 | -
L-Alanine:glyoxylate aminotransferase | pyruvate + glycine ⇌ L-alanine zwitterion + glyoxylate | intracellular | 2.6.1.44 | G2583_2827 | -
L-Alanine:NAD+ oxidoreductase (deaminating) | H2O + L-alanine zwitterion + NAD(+) ⇌ H(+) + NADH(2-) + NH4(+) + pyruvate | intracellular | 1.4.1.1 | G2583_2827 | -
Succinate-semialdehyde:NAD+ oxidoreductase | 2 H(+) + NADH(2-) + succinate(2-) ⇌ 4-oxobutanoate + H2O + NAD(+) | intracellular | 1.2.1.16, 1.2.1.24 | G2583_3307 | -
(S)-1-pyrroline-5-carboxylate:NAD+ oxidoreductase | 2 H2O + (S)-1-pyrroline-5-carboxylate + NAD(+) ⇌ H(+) + NADH(2-) + L-glutamate | intracellular | 1.5.1.-, 1.5.1.12 | G2583_1247 or MetaCyc_GI1N_1245_MONOMER | -
L-Glutamate:ammonia ligase (ADP-forming) | H(+) + L-glutamine zwitterion + ADP + phosphate ⇌ NH4(+) + ATP + L-glutamate | intracellular | 6.3.1.2 | G2583_4670 or G2583_0598 or G2583_1889 or MetaCyc_GI1N_1641_MONOMER or MetaCyc_GI1N_4671_MONOMER | -
L-Glutamine amidohydrolase | H2O + L-glutamine zwitterion ⇌ NH4(+) + L-glutamate | intracellular | 1.4.1.13, 1.4.7.1, 3.5.1.2, 3.5.1.38, 4.3.3.6, 6.3.5.4, 6.3.5.5 | G2583_0598 or G2583_1889 or G2583_4670 or MetaCyc_GI1N_32_MONOMER or MetaCyc_GI1N_33_MONOMER or MetaCyc_GI1N_598_MONOMER or MetaCyc_GI1N_832_MONOMER or MetaCyc_GI1N_1888_MONOMER or MetaCyc_GI1N_3940_MONOMER or MetaCyc_GI1N_3941_MONOMER | -
(S)-1-pyrroline-5-carboxylate:NADP+ oxidoreductase | 2 H2O + (S)-1-pyrroline-5-carboxylate + NADP(+) ⇌ H(+) + NADPH + L-glutamate | intracellular | 1.5.1.12 | G2583_1247 | -
L-glutamine:D-fructose-6-phosphate isomerase (deaminating) | L-glutamine zwitterion + beta-D-fructofuranose 6-phosphate(2-) ⇌ 2-ammonio-2-deoxy-D-glucopyranose 6-phosphate(1-) + L-glutamate | intracellular | 2.6.1.16 | G2583_4525 or G2583_0839 or G2583_1380 or MetaCyc_GI1N_4526_MONOMER | -
L-glutamate:NAD+ oxidoreductase (deaminating) | H2O + NAD(+) + L-glutamate ⇌ H(+) + NADH(2-) + NH4(+) + 2-oxoglutarate | intracellular | 1.4.1.2, 1.4.1.3, 1.4.1.4 | G2583_2207 or G2583_1163 or G2583_3938 or G2583_3939 | -
L-Aspartic acid:oxygen oxidoreductase (deaminating) | H2O + dioxygen + L-aspartate(1-) ⇌ NH4(+) + hydrogen peroxide + oxaloacetate | intracellular | 1.4.3.15, 1.4.3.16, 1.4.3.2 | G2583_3156 | -
L-Aspartate ammonia-lyase | NH4(+) + fumarate(2-) ⇌ L-aspartate(1-) | intracellular | 3.5.1.38, 4.3.1.1 | G2583_4966 or MetaCyc_GI1N_4967_MONOMER | -
L-Citrulline:L-aspartate ligase (AMP-forming) | H(+) + diphosphate(3-) + AMP + (N(omega)-L-arginino)succinate(1-) ⇌ L-citrulline zwitterion + ATP + L-aspartate(1-) | intracellular | 6.3.4.5 | G2583_3897 or MetaCyc_GI1N_3899_MONOMER | -
L-alanine:oxaloacetate aminotransferase | pyruvate + L-aspartate(1-) ⇌ L-alanine zwitterion + oxaloacetate | intracellular | 2.6.1.12 | G2583_2827 | -
Carbon-dioxide:ammonia ligase (ADP-forming,carbamate-phosphorylating) | 3 H(+) + carbamoyl phosphate(2-) + 2 ADP + phosphate ⇌ CO(2) + NH4(+) + H2O + 2 ATP | intracellular | 6.3.4.16 | G2583_0428 or G2583_0641 or G2583_3528 or MetaCyc_GI1N_32_MONOMER | -
Succinate-semialdehyde:NADP+ oxidoreductase | 2 H(+) + succinate(2-) + NADPH ⇌ 4-oxobutanoate + H2O + NADP(+) | intracellular | 1.2.1.16, 1.2.1.79 | G2583_3307 or MetaCyc_GI1N_3310_MONOMER | -
2-(Nomega-L-arginino)succinate arginine-lyase (fumarate-forming) | L-argininium(1+) + fumarate(2-) ⇌ (N(omega)-L-arginino)succinate(1-) | intracellular | 4.3.2.1 | G2583_4772 or MetaCyc_GI1N_4773_MONOMER | -

Genes: G2583_2849, MetaCyc_GI1N_2850_MONOMER, G2583_1407, MetaCyc_GI1N_1405_MONOMER, G2583_5004, MetaCyc_GI1N_5005_MONOMER, G2583_0033, G2583_0034, MetaCyc_GI1N_32_MONOMER, MetaCyc_GI1N_33_MONOMER, G2583_5074, G2583_5075, MetaCyc_GI1N_5074_MONOMER, MetaCyc_GI1N_5075_MONOMER, G2583_4540, G2583_0835, G2583_2214, G2583_3616, MetaCyc_GI1N_832_MONOMER, MetaCyc_GI1N_4541_MONOMER, G2583_3938, G2583_3939, MetaCyc_GI1N_1054_MONOMER, MetaCyc_GI1N_2213_MONOMER, MetaCyc_GI1N_3619_MONOMER, G2583_3156, G2583_1163, G2583_2827, MetaCyc_GI1N_1161_MONOMER, G2583_3897, MetaCyc_GI1N_3899_MONOMER, G2583_4966, MetaCyc_GI1N_4967_MONOMER, G2583_4772, MetaCyc_GI1N_4773_MONOMER, G2583_3307, MetaCyc_GI1N_3310_MONOMER, G2583_2207, MetaCyc_GI1N_3940_MONOMER, MetaCyc_GI1N_3941_MONOMER, MetaCyc_GI1N_2206_MONOMER, G2583_1649, G2583_3308, MetaCyc_GI1N_1646_MONOMER, MetaCyc_GI1N_3311_MONOMER, G2583_1856, G2583_4253, MetaCyc_GI1N_1855_MONOMER, MetaCyc_GI1N_4255_MONOMER, G2583_4670, G2583_0598, G2583_1889, MetaCyc_GI1N_1641_MONOMER, MetaCyc_GI1N_4671_MONOMER, MetaCyc_GI1N_598_MONOMER, MetaCyc_GI1N_1888_MONOMER, G2583_1247, MetaCyc_GI1N_1245_MONOMER, G2583_4525, G2583_0839, G2583_1380, MetaCyc_GI1N_4526_MONOMER, G2583_0428, G2583_0641, G2583_3528

Subsystem: Alanine, aspartate and glutamate metabolism